One subsystem of Mycoplasma genitalium G-37 SEED model (ModelSEED/ProjectNotebooks), a genome-scale metabolic model of Mycoplasmoides genitalium: 4 reactions and 4 genes.

1. 2-Phospho-D-glycerate hydro-lyase, EC 4.2.1.11
   2-Phospho-D-glycerate ⇌ H2O + Phosphoenolpyruvate  (cytosol)
   Genes: peg.423

2. D-Glyceraldehyde-3-phosphate:NAD+ oxidoreductase(phosphorylating), EC 1.2.1.12
   NAD + Phosphate + Glyceraldehyde3-phosphate ⇌ NADH + 1,3-Bisphospho-D-glycerate  (cytosol)
   Genes: peg.310

3. ATP:3-phospho-D-glycerate 1-phosphotransferase, EC 2.7.2.3
   ATP + H+ + 3-Phosphoglycerate ⇌ ADP + 1,3-Bisphospho-D-glycerate  (cytosol)
   Genes: peg.309

4. 2-Phospho-D-glycerate 2,3-phosphomutase, EC 5.4.2.1
   2-Phospho-D-glycerate ⇌ 3-Phosphoglycerate  (cytosol)
   Genes: peg.444

Genes: peg.423, peg.310, peg.444, peg.309

Subsystem: Glycolysis and Gluconeogenesis